AGORA2 Escherichia coli KTE103: Drug metabolism
Organism: Escherichia coli KTE103
184 reactions and 3 genes.

- 1-hydroxy S-ibuprofen-glucuronide + H2O → 1-hydroxy S-ibuprofen + D-glucuronate + H+ in the cytosol. 1-hydroxy S-ibuprofen beta-glucuronidase, encoded by 1182702.3.2467_56.peg.
- 1-OH-midazolam-glucuronide + H2O → 1-OH-midazolam + D-glucuronate in the cytosol. 1-OH-midazolam-glucuronide beta-glucuronidase, encoded by 1182702.3.2467_56.peg.
- 2-hydroxy-atorvastatin-acyl-glucuronide + H2O → 2-hydroxy-atorvastatin-acid / ortho-hydroxy-atorvastatin acid + D-glucuronate + H+ in the cytosol. 2-hydroxy-atorvastatin-acyl-glucuronide beta-glucuronidase, encoded by 1182702.3.2467_56.peg.
- 2-hydroxy-atorvastatin-lactone-glucuronide + H2O → 2-hydroxy-atorvastatin-lactone / ortho-hydroxy-atorvastatin lactone + D-glucuronate in the cytosol. 2-hydroxy-atorvastatin-lactone-glucuronide beta-glucuronidase, encoded by 1182702.3.2467_56.peg.
- 2-hydroxy S-ibuprofen-glucuronide + H2O → 2-hydroxy-S-ibuprofen + D-glucuronate + H+ in the cytosol. 2-hydroxy-S-ibuprofen beta-glucuronidase, encoded by 1182702.3.2467_56.peg.
- 2-Hydroxy Carbamazepine Glucuronide + H2O → 2-Hydroxycarbamazepine + D-glucuronate in the cytosol. 2-Hydroxy Carbamazepine Glucuronide beta-glucuronidase, encoded by 1182702.3.2467_56.peg.
- 2-Hydroxymetronidazole Glucuronide + H2O → 2-Hydroxymetronidazole + D-glucuronate in the cytosol. 2-Hydroxymetronidazole Glucuronide beta-glucuronidase, encoded by 1182702.3.2467_56.peg.
- 3-hydroxy S-ibuprofen-glucuronide + H2O → 3-hydroxy S-ibuprofen + D-glucuronate + H+ in the cytosol. 3-hydroxy S-ibuprofen beta-glucuronidase, encoded by 1182702.3.2467_56.peg.
- 3-Hydroxy Carbamazepine Glucuronide + H2O → 3-Hydroxycarbamazepine + D-glucuronate in the cytosol. 3-Hydroxy Carbamazepine Glucuronide beta-glucuronidase, encoded by 1182702.3.2467_56.peg.
- 3-Hydroxydesloratadine Glucuronide + H2O → 3-Hydroxydesloratadine + D-glucuronate in the cytosol. 3-Hydroxydesloratadine Glucuronide beta-glucuronidase, encoded by 1182702.3.2467_56.peg.
- 3-Hydroxy N-Desethylamiodarone Glucuronide (3-Hydroxy_MDEA_Glc) (M15) + H2O → 3-Hydroxy N-Desethylamiodarone (3-Hydroxy_MDEA) (M8) + D-glucuronate in the cytosol. 3-Hydroxy N-Desethylamiodarone Glucuronide (3-Hydroxy_MDEA_Glc) (M15) beta-glucuronidase, encoded by 1182702.3.2467_56.peg.
- 3-Hydroxymorphinan O-Glucuronide + H2O → 3-Hydroxymorphinan + D-glucuronate in the cytosol. 3-Hydroxymorphinan O-Glucuronide beta-glucuronidase, encoded by 1182702.3.2467_56.peg.
- 4-Dehydroxytempol 1-O-Glucuronide + H2O → 4-Dehydroxytempol + D-glucuronate + H+ in the cytosol. 4-Dehydroxytempol 1-O-Glucuronide beta-glucuronidase, encoded by 1182702.3.2467_56.peg.
- 4-OH-midazolam-glucuronide + H2O → 4-OH-midazolam + D-glucuronate in the cytosol. 4-OH-midazolam-glucuronide beta-glucuronidase, encoded by 1182702.3.2467_56.peg.
- 4-Hydroxydiclofenac Glucuronide + H2O → 4-Hydroxydiclofenac + D-glucuronate + H+ in the cytosol. 4-Hydroxydiclofenac Glucuronide beta-glucuronidase, encoded by 1182702.3.2467_56.peg.
- 4-Hydroxybenzyl Ketoprofen Glucuronide + H2O → 4-Hydroxybenzyl Ketoprofen + D-glucuronate + H+ in the cytosol. 4-Hydroxybenzyl Ketoprofen Glucuronide beta-glucuronidase, encoded by 1182702.3.2467_56.peg.
- 4-Hydroxy Levamisole Glucuronide + H2O → 4-Hydroxy Levamisole (M1) + D-glucuronate in the cytosol. 4-Hydroxy Levamisole Glucuronide beta-glucuronidase, encoded by 1182702.3.2467_56.peg.
- 4-Hydroxymethamphetamine Glucuronide + H2O → 4-Hydroxymethamphetamine + D-glucuronate + H+ in the cytosol. 4-Hydroxymethamphetamine Glucuronide beta-glucuronidase, encoded by 1182702.3.2467_56.peg.
- 4-Hydroxypropranolol Glucuronide + H2O → 4-Hydroxypropanolol + D-glucuronate in the cytosol. 4-Hydroxypropranolol Glucuronide beta-glucuronidase, encoded by 1182702.3.2467_56.peg.
- 4-Hydroxy Triazolam Glucuronide + H2O → 4-Hydroxytriazolam + D-glucuronate in the cytosol. 4-Hydroxy Triazolam Glucuronide beta-glucuronidase, encoded by 1182702.3.2467_56.peg.
- 4-Hydroxyvoriconazole Glucuronide + H2O → 4-Hydroxyvoriconazole + D-glucuronate + H+ in the cytosol. 4-Hydroxyvoriconazole Glucuronide beta-glucuronidase, encoded by 1182702.3.2467_56.peg.
- 5-hydroxy-fluvastatin-glucuronide + H2O → 5-hydroxy-fluvastatin + D-glucuronate in the cytosol. 5-hydroxy-fluvastatin-glucuronide beta-glucuronidase, encoded by 1182702.3.2467_56.peg.
- 5-Hydroxy-Sulfapyridine-O-Glucuronide + H2O → 5-Hydroxy-Sulfapyridine + D-glucuronate + H+ in the cytosol. 5-Hydroxy-Sulfapyridine-O-Glucuronide beta-glucuronidase, encoded by 1182702.3.2467_56.peg.
- 6-beta-OH-gliclazide-glucuronide + H2O → 6-beta-OH-gliclazide + D-glucuronate in the cytosol. 6-beta-OH-gliclazide-glucuronide beta-glucuronidase, encoded by 1182702.3.2467_56.peg.
- 6-hydroxy-fluvastatin-glucuronide + H2O → 6-hydroxy-fluvastatin + D-glucuronate in the cytosol. 6-hydroxy-fluvastatin-glucuronide beta-glucuronidase, encoded by 1182702.3.2467_56.peg.
- 7-beta-OH-gliclazide-glucuronide + H2O → 7-beta-OH-gliclazide + D-glucuronate in the cytosol. 7-beta-OH-gliclazide beta-glucuronidase, encoded by 1182702.3.2467_56.peg.
- 7-hydroxy-Efavirenz Glucuronide + H2O → 7-hydroxy-Efavirenz + D-glucuronate + H+ in the cytosol. 7-hydroxy-Efavirenz Glucuronide beta-glucuronidase, encoded by 1182702.3.2467_56.peg.
- 8,14-Dihydroxyefavirenz Glucuronide + H2O → 8,14-Dihydroxyefavirenz + D-glucuronate + H+ in the cytosol. 8 14-Dihydroxyefavirenz Glucuronide beta-glucuronidase, encoded by 1182702.3.2467_56.peg.
- 8-hydroxy-Efavirenz Glucuronide + H2O → 8-hydroxy-Efavirenz + D-glucuronate + H+ in the cytosol. 8-hydroxy-Efavirenz Glucuronide beta-glucuronidase, encoded by 1182702.3.2467_56.peg.
- 5-Aminosalicylic Acid (Mesalamine) + Acetyl-CoA → N-Acetyl-5-Aminosalicylic Acid + CoA in the cytosol. 5-aminosalicylic acid acetylation, encoded by 1182702.3.2338_48.peg.
- Acetaminophen glucuronide + H2O → acetaminophen/ paracetamol + D-glucuronate in the cytosol. Acetaminophen glucuronide beta-glucuronidase, encoded by 1182702.3.2467_56.peg.
- Acetaminophen Glucuronide + H2O → acetaminophen/ paracetamol + D-glucuronate in the cytosol. Acetaminophen Glucuronide beta-glucuronidase, encoded by 1182702.3.2467_56.peg.
- Acetyl 4-Aminobenzoylglycine Glucuronide + H2O → Acetyl 4-Aminobenzoylglycine + D-glucuronate in the cytosol. Acetyl 4-Aminobenzoylglycine Glucuronide beta-glucuronidase, encoded by 1182702.3.2467_56.peg.
- O2 [periplasm] + R788 (Fostamatinib) [periplasm] → CO2 [periplasm] + H+ [cytosol] + phosphate [cytosol] + R406 [periplasm]. Glycerone Phosphate Phosphohydrolase (Fostamatinib), periplasmatic, no gene assigned.
- 4-Hydroxyalprazolam Glucuronide + H2O → 4-Hydroxyalprazolam + D-glucuronate in the cytosol. 4-Hydroxyalprazolam Glucuronide beta-glucuronidase, encoded by 1182702.3.2467_56.peg.
- Alpha-Hydroxyalprazolam Glucuronide + H2O → Alpha-Hydroxyalprazolam + D-glucuronate in the cytosol. Alpha-Hydroxyalprazolam Glucuronide beta-glucuronidase, encoded by 1182702.3.2467_56.peg.
- Desmethylalfentanil Glucuronide (AM14 Glucuronide) + H2O → Desmethylalfentanil (AM14) + D-glucuronate + H+ in the cytosol. Desmethylalfentanil Glucuronide (AM14 Glucuronide) beta-glucuronidase, encoded by 1182702.3.2467_56.peg.
- AM1c-glucuronide (cyclosporine) + H2O → AM1c (cyclosporine) + D-glucuronate in the cytosol. AM1c-glucuronide (cyclosporine) beta-glucuronidase, encoded by 1182702.3.2467_56.peg.
- N-(4-Hydroxyphenyl)Propanamide Glucuronide (AM5 Glucuronide) + H2O → N-(4-Hydroxyphenyl)Propanamide (AM5) + D-glucuronate + H+ in the cytosol. N-(4-Hydroxyphenyl)Propanamide Glucuronide (AM5 Glucuronide) beta-glucuronidase, encoded by 1182702.3.2467_56.peg.
- Desmethylnoralfentanil Glucuronide (AM6 Glucuronide) + H2O → Desmethylnoralfentanil (AM6) + D-glucuronate + H+ in the cytosol. Desmethylnoralfentanil Glucuronide (AM6 Glucuronide) beta-glucuronidase, encoded by 1182702.3.2467_56.peg.
- Carboxylamiodarone Glucuronide (M19) + H2O → Carboxylamiodarone (M12) + D-glucuronate + H+ in the cytosol. Carboxylamiodarone Glucuronide (M19) beta-glucuronidase, encoded by 1182702.3.2467_56.peg.
- Amiodarone Glucuronide (M16) + H2O → Amiodarone + D-glucuronate + H+ in the cytosol. Amiodarone Glucuronide (M16) beta-glucuronidase, encoded by 1182702.3.2467_56.peg.
- Amantadine M6 Glucuronide + H2O → Oxidation Product Of M3 M6 + D-glucuronate in the cytosol. Amantadine M6 Glucuronide beta-glucuronidase, encoded by 1182702.3.2467_56.peg.
- 4-Aminobenzoylglycine Glucuronide + H2O → 4-Aminobenzoylglycine + D-glucuronate in the cytosol. 4-Aminobenzoylglycine Glucuronide beta-glucuronidase, encoded by 1182702.3.2467_56.peg.
- atorvastatin-acyl-glucuronide / G2 → atorvastatin-lactone + D-glucuronate in the cytosol. atorvastatin-acyl-glucuronide / G2 beta-glucuronidase, encoded by 1182702.3.2467_56.peg.
- atorvastatin-ether-glucuronide -G1 + 2 H2O → atorvastatin-acid + 2 D-glucuronate in the cytosol. atorvastatin-ether-glucuronide -G1 beta-glucuronidase, encoded by 1182702.3.2467_56.peg.
- atorvastatin-lactone-ether-glucuronide / G3 + H2O → atorvastatin-lactone + D-glucuronate in the cytosol. atorvastatin-lactone-ether-glucuronide / G3 beta-glucuronidase, encoded by 1182702.3.2467_56.peg.
- Bis-(P-Hydroxy-Phenyl)-Pyridyl-2-Methane Glucuronide + H2O → (Bis-(P-Hydroxyphenyl)-Pyridyl-2-Methane + D-glucuronate + H+ in the cytosol. Bis-(P-Hydroxy-Phenyl)-Pyridyl-2-Methane Glucuronide beta-glucuronidase, encoded by 1182702.3.2467_56.peg.
- BILR M10 + H2O → BILR 355 + D-glucuronate + H+ in the cytosol. BILR M10 beta-glucuronidase, encoded by 1182702.3.2467_56.peg.
- BILR M12 + H2O → BILR M7 + D-glucuronate + H+ in the cytosol. BILR M12 beta-glucuronidase, encoded by 1182702.3.2467_56.peg.
- BILR M15 + H2O → BILR M14 + D-glucuronate + H+ in the cytosol. BILR M15 beta-glucuronidase, encoded by 1182702.3.2467_56.peg.
- BILR M16 + H2O → BILR 355 + D-glucuronate + H+ in the cytosol. BILR M16 beta-glucuronidase, encoded by 1182702.3.2467_56.peg.
- Bosentan Glucuronide + H2O → Bosentan + D-glucuronate + H+ in the cytosol. Bosentan Glucuronide beta-glucuronidase, encoded by 1182702.3.2467_56.peg.
- Benzoic Acid Glucuronide + H2O → benzoate + D-glucuronate + H+ in the cytosol. Benzoic Acid Glucuronide beta-glucuronidase, encoded by 1182702.3.2467_56.peg.
- Chloramphenicol [periplasm] + H+ [cytosol] + NADPH [cytosol] ⇌ H2O [cytosol] + NADP+ [cytosol] + Nitrosochloramphenicol [periplasm]. Chloramphenicol Microbiota nitroreduction, periplasmatic, no gene assigned.
- S-carboxy ibuprofen glucuronide + H2O → S-carboxy ibuprofen + D-glucuronate + H+ in the cytosol. S-carboxy ibuprofen beta-glucuronidase, encoded by 1182702.3.2467_56.peg.
- Carbamazepine Glucuronide + H2O → Carbamazepine + D-glucuronate in the cytosol. Carbamazepine Glucuronide beta-glucuronidase, encoded by 1182702.3.2467_56.peg.
- 4 H+ [cytosol] + 0.5 O2 [cytosol] + Ubiquinol-8 [cytosol] → H2O [cytosol] + 4 H+ [periplasm] + Ubiquinone-8 [cytosol]. Cytochrome Cbb3 oxidase (Ubiquinol), periplasmatic, no gene assigned.
- CD6168 Glucuronide + H2O → CD6168 + D-glucuronate + 2 H+ in the cytosol. CD6168 Glucuronide beta-glucuronidase, encoded by 1182702.3.2467_56.peg.
- Chloramphenicol 3-Glucuronide + H2O → Chloramphenicol + D-glucuronate in the cytosol. Chloramphenicol 3-Glucuronide beta-glucuronidase, encoded by 1182702.3.2467_56.peg.
- Carboxycelecoxib Glucuronide + H2O → Carboxycelecoxib + D-glucuronate + H+ in the cytosol. Carboxycelecoxib Glucuronide beta-glucuronidase, encoded by 1182702.3.2467_56.peg.
- Celecoxib Glucuronide + H2O → Celecoxib + D-glucuronate in the cytosol. Celecoxib Glucuronide beta-glucuronidase, encoded by 1182702.3.2467_56.peg.
- Clopidogrel Acyl-Beta-D-Glucuronide + H2O → Clopidogrel Carboxylic Acid + D-glucuronate in the cytosol. Clopidogrel Acyl-Beta-D-Glucuronide beta-glucuronidase, encoded by 1182702.3.2467_56.peg.
- cerivastatin-M1-glucuronide + H2O → cerivastatin-M1 + D-glucuronate in the cytosol. cerivastatin-M1-glucuronide beta-glucuronidase, encoded by 1182702.3.2467_56.peg.
- cerivastatin-M23-glucuronide + H2O → cerivastatin-M23 + D-glucuronate in the cytosol. cerivastatin-M23-glucuronide beta-glucuronidase, encoded by 1182702.3.2467_56.peg.
- Clonazepam [periplasm] + 3 H+ [cytosol] + 3 NADPH [cytosol] ⇌ 7-Aminoclonazepam [periplasm] + 2 H2O [cytosol] + 3 NADP+ [cytosol]. Clonazepam Microbiota nitroreduction, periplasmatic, no gene assigned.
- Deaminated Amiodarone Glucuronide (M14) + H2O → Deaminated Amiodarone (M5) + D-glucuronate in the cytosol. Deaminated Amiodarone Glucuronide (M14) beta-glucuronidase, encoded by 1182702.3.2467_56.peg.
- Diclofenac Acyl Glucuronide + H2O → Diclofenac + D-glucuronate + H+ in the cytosol. Diclofenac Acyl Glucuronide beta-glucuronidase, encoded by 1182702.3.2467_56.peg.
- Di-N-Desethylamiodarone Glucuronide Conjugate (DDEA_Glc) + H2O → Di-N-Desethylamiodarone (DDEA) + D-glucuronate in the cytosol. Di-N-Desethylamiodarone Glucuronide Conjugate (DDEA_Glc) beta-glucuronidase, encoded by 1182702.3.2467_56.peg.
- Desmethylastemozole Glucuronide + H2O → Desmethylastemizole + D-glucuronate in the cytosol. Desmethylastemozole Glucuronide beta-glucuronidase, encoded by 1182702.3.2467_56.peg.
- Digoxin 16-Glucuronide + H2O → Digoxin + D-glucuronate + H+ in the cytosol. Digoxin 16-Glucuronide beta-glucuronidase, encoded by 1182702.3.2467_56.peg.
- Deleobuvir Glucuronide + H2O → Deleobuvir + D-glucuronate + 2 H+ in the cytosol. Deleobuvir Glucuronide beta-glucuronidase, encoded by 1182702.3.2467_56.peg.
- Donepezil Metabolite M11 + H2O → 6-O-Desmethyldonepezil + D-glucuronate in the cytosol. Donepezil Metabolite M11 beta-glucuronidase, encoded by 1182702.3.2467_56.peg.
- Donepezil Metabolite M12 + H2O → 5-O-Desmethyl Donepezil + D-glucuronate in the cytosol. Donepezil Metabolite M12 beta-glucuronidase, encoded by 1182702.3.2467_56.peg.
- Donepezil Metabolite M13 + H2O → Donepezil Metabolite M9 + D-glucuronate in the cytosol. Donepezil Metabolite M13 beta-glucuronidase, encoded by 1182702.3.2467_56.peg.
- Donepezil Metabolite M14 + H2O → Donepezil Metabolite M9 + D-glucuronate in the cytosol. Donepezil Metabolite M14 beta-glucuronidase, encoded by 1182702.3.2467_56.peg.
- Etravarine Dihydroxylated Glucuronide + H2O → Etravarine Dihydroxylated (M4, M5, M6) + D-glucuronate + H+ in the cytosol. Etravarine Dihydroxylated Glucuronide beta-glucuronidase, encoded by 1182702.3.2467_56.peg.
- Dihydroxyvoriconazole Glucuronide + H2O → Dihydroxyvoriconazole + D-glucuronate + H+ in the cytosol. Dihydroxyvoriconazole Glucuronide beta-glucuronidase, encoded by 1182702.3.2467_56.peg.
- Dextrorphan O-Glucuronide + H2O → Dextrorphan + D-glucuronate + H+ in the cytosol. Dextrorphan O-Glucuronide beta-glucuronidase, encoded by 1182702.3.2467_56.peg.
- Efavirenz Glucuronide + H2O → Efavirenz + D-glucuronate + H+ in the cytosol. Efavirenz Glucuronide beta-glucuronidase, encoded by 1182702.3.2467_56.peg.
- Eltrombopag Glucuronide (M2) + H2O → Eltrombopag + D-glucuronate + H+ in the cytosol. Eltrombopag Glucuronide (M2) beta-glucuronidase, encoded by 1182702.3.2467_56.peg.
- Eltrombopag M4 (Glucuronide Conjugate) + H2O → D-glucuronate + H+ + Sb_Y (Intermediate Of M4) in the cytosol. Eltrombopag M4 (Glucuronide Conjugate) beta-glucuronidase, encoded by 1182702.3.2467_56.peg.
- 17beta-estradiol 3-glucosiduronic acid + H2O → Estradiol c + D-glucuronate + H+ in the cytosol. Estradiol-17-glucuronide beta-glucuronidase, encoded by 1182702.3.2467_56.peg.
- 16-Glucuronide-estriol + H2O → Estriol c + D-glucuronate + H+ in the cytosol. Estriol-16-glucuronide beta-glucuronidase, encoded by 1182702.3.2467_56.peg.
- estrone 3-glucosiduronic acid + H2O → Estrone cytosol + D-glucuronate + H+ in the cytosol. Estrone-3-glucuronide beta-glucuronidase, encoded by 1182702.3.2467_56.peg.
- Ezetimibe Glucuronide + H2O → Ezetimibe + D-glucuronate in the cytosol. Ezetimibe Glucuronide beta-glucuronidase, encoded by 1182702.3.2467_56.peg.
- 5-Fluorocytosine + H2O + H+ → 5-Fluorouracil + Ammonium in the cytosol. Cytosine Deaminase (5-Fluorocytosine), encoded by 1182702.3.1025.peg.
- 5-Fluorocytosine + H2O + H+ → 5-Fluorouracil + Ammonium in the periplasm. Cytosine Deaminase (5-Fluorocytosine), periplasmatic, no gene assigned.
- fluvstatin-glucuronide + H2O → fluvastatin + D-glucuronate in the cytosol. fluvstatin-glucuronide beta-glucuronidase, encoded by 1182702.3.2467_56.peg.
- des-isopropyl-dihydro-fluvastatin-tetranor-glucuronide + H2O → des-isopropyl-dihydro-fluvastatin-tetranor + D-glucuronate in the cytosol. des-isopropyl-dihydro-fluvastatin-tetranor-glucuronide beta-glucuronidase, encoded by 1182702.3.2467_56.peg.
- Galantamine Glucuronide + H2O → D-glucuronate + Galantamine in the cytosol. Galantamine Glucuronide beta-glucuronidase, encoded by 1182702.3.2467_56.peg.
- Gemfibrozil 1-O-Beta-Glucuronide + H2O → D-glucuronate + Gemfibrozil + H+ in the cytosol. Gemfibrozil 1-O-Beta-Glucuronide beta-glucuronidase, encoded by 1182702.3.2467_56.peg.
- M3 Glucuronide + H2O → D-glucuronate + Gemfibrozil M3 (Benzoic Acid Metabolite) + H+ in the cytosol. M3 Glucuronide beta-glucuronidase, encoded by 1182702.3.2467_56.peg.
- M2 Glucuronide + H2O → D-glucuronate + Gemfibrozil M2 (Benzyl Alcohol Metabolite) + H+ in the cytosol. M2 Glucuronide beta-glucuronidase, encoded by 1182702.3.2467_56.peg.
- M1 Glucuronide + H2O → D-glucuronate + Gemfibrozil M1 (4-Ring Hydroxylated Metabolite) + H+ in the cytosol. M1 Glucuronide beta-glucuronidase, encoded by 1182702.3.2467_56.peg.
- glucuronide-thiomethyl-acetaminophen conjugate + H2O → D-glucuronate + thiomethyl-conjugate-acetaminophen in the cytosol. glucuronide-thiomethyl-acetaminophen conjugate beta-glucuronidase, encoded by 1182702.3.2467_56.peg.
- ATP [cytosol] + H2O [cytosol] + potassium [periplasm] → ADP [cytosol] + H+ [periplasm] + potassium [cytosol] + phosphate [cytosol]. H+/K+ Gastric/Non-Gastric P-ATPase And ABC ATPase, periplasmatic (EC 3.6.3.10, 3.6.3.12), no gene assigned.
- H2O + Hesperetin 3,7-Diglucuronide → D-glucuronate + Hesperetin 7-O-Glucuronide (Aglycone Of Hesperidin) in the cytosol. Hesperetin 3 7-Diglucuronide beta-glucuronidase, encoded by 1182702.3.2467_56.peg.
- H2O + Hesperetin 7-O-Glucuronide (Aglycone Of Hesperidin) → D-glucuronate + Hesperetin in the cytosol. Hesperetin 7-O-Glucuronide (Aglycone Of Hesperidin) beta-glucuronidase, encoded by 1182702.3.2467_56.peg.
- H2O + Hesperetin 3,7-Diglucuronide → D-glucuronate + Hesperetin 3-O-Glucuronide (Aglycone Of Hesperidin) in the cytosol. Hesperetin 3 7-Diglucuronide beta-glucuronidase, encoded by 1182702.3.2467_56.peg.
- H2O + Hesperetin 3-O-Glucuronide (Aglycone Of Hesperidin) → D-glucuronate + Hesperetin in the cytosol. Hesperetin 3-O-Glucuronide (Aglycone Of Hesperidin) beta-glucuronidase, encoded by 1182702.3.2467_56.peg.
- H2O + Hesperetin 3-O-Glucuronide 7-Sulfate → D-glucuronate + H+ + Hesperetin 7-O-Sulfate in the cytosol. Hesperetin 3-O-Glucuronide 7-Sulfate beta-glucuronidase, encoded by 1182702.3.2467_56.peg.
- H2O + Hesperetin 7-O-Glucuronide 3-Sulfate → D-glucuronate + H+ + Hesperetin 3-O-Sulfate in the cytosol. Hesperetin 7-O-Glucuronide 3-Sulfate beta-glucuronidase, encoded by 1182702.3.2467_56.peg.
- H2O + ibuprofen acyl glucuronide → D-glucuronate + H+ + ibuprofen-S in the cytosol. ibuprofen acyl glucuronide beta-glucuronidase, encoded by 1182702.3.2467_56.peg.
- H2O + Indomethacin Glucuronide → D-glucuronate + H+ + Indomethacin in the cytosol. Indomethacin Glucuronide beta-glucuronidase, encoded by 1182702.3.2467_56.peg.
- H2O + Indanyl Glucuronide M1 → D-glucuronate + H+ + Indinavir in the cytosol. Indanyl Glucuronide M1 beta-glucuronidase, encoded by 1182702.3.2467_56.peg.
- Acetyl-CoA + Isoniazid ⇌ N-Acetylisoniazid + CoA in the cytosol. 5-aminosalicylic acid acetylation, encoded by 1182702.3.2338_48.peg.
- H2O + Isosorbide 5-Mononitrate 2-Beta-D-Glucuronide → D-glucuronate + Isosorbide 5-Mononitrate in the cytosol. Isosorbide 5-Mononitrate 2-Beta-D-Glucuronide beta-glucuronidase, encoded by 1182702.3.2467_56.peg.
- H2O + Ketoprofen Glucuronide → D-glucuronate + H+ + Ketoprofen (2-(3-Benzoylphenyl)Propionic Acid) in the cytosol. Ketoprofen Glucuronide beta-glucuronidase, encoded by 1182702.3.2467_56.peg.
- H2O + Losartan-N1-glucuronide → D-glucuronate + H+ + Losartan in the cytosol. Losartan-N1-glucuronide beta-glucuronidase, encoded by 1182702.3.2467_56.peg.
- H2O + Losartan-M4 (glucuronide derivative) → D-glucuronate + H+ + Losartan-E3174/ losartan-M6 in the cytosol. Losartan-M4 (glucuronide derivative) beta-glucuronidase, encoded by 1182702.3.2467_56.peg.
- H2O + Losartan-N2-glucuronide / Losartan-M7 → D-glucuronate + H+ + Losartan in the cytosol. Losartan-N2-glucuronide / Losartan-M7 beta-glucuronidase, encoded by 1182702.3.2467_56.peg.
- H2O + Midazolam-Glucuronide → D-glucuronate + H+ + Midazolam in the cytosol. Midazolam-glucuronide beta-glucuronidase, encoded by 1182702.3.2467_56.peg.
- H2O + Midazolam Glucuronide → D-glucuronate + Midazolam in the cytosol. Midazolam Glucuronide beta-glucuronidase, encoded by 1182702.3.2467_56.peg.
- H2O + Misonidazole Glucuronide → D-glucuronate + Misonidazole in the cytosol. Misonidazole Glucuronide beta-glucuronidase, encoded by 1182702.3.2467_56.peg.
- H2O + Morphine 3-Glucuronide → D-glucuronate + H+ + Morphine in the cytosol. Morphine 3-Glucuronide beta-glucuronidase, encoded by 1182702.3.2467_56.peg.
- H2O + Morphine 6-Glucuronide → D-glucuronate + H+ + Morphine in the cytosol. Morphine 6-Glucuronide beta-glucuronidase, encoded by 1182702.3.2467_56.peg.
- H2O + Metronidazole Beta-D-Glucuronide → D-glucuronate + Metronidazole in the cytosol. Metronidazole Beta-D-Glucuronide beta-glucuronidase, encoded by 1182702.3.2467_56.peg.
- H2O + Nisoldipine (M5) Glucuronide → D-glucuronate + H+ + Nisoldipine (M5) in the cytosol. Nisoldipine (M5) Glucuronide beta-glucuronidase, encoded by 1182702.3.2467_56.peg.
- H2O + H+ + Norverapamil Glucuronide → D-glucuronate + Norverapamil in the cytosol. Norverapamil Glucuronide beta-glucuronidase, encoded by 1182702.3.2467_56.peg.
- Norverapamil [cytosol] → Norverapamil [periplasm]. beta-glucuronidase reaction product export Norverapamil, periplasmatic, no gene assigned.
- 3 H+ [periplasm] + 3 NADPH [cytosol] + Nitrazepam, Benzalin, Neozepam [periplasm] ⇌ 7-Amino Nitrozepam [periplasm] + 2 H2O [periplasm] + 3 NADP+ [cytosol]. Nitrazepam Microbiota nitroreduction, periplasmatic, no gene assigned.
- N-Hydroxylated Phenacetin Glucuronide + H2O → N-Hydroxylated Phenacetin + D-glucuronate in the cytosol. N-Hydroxylated Phenacetin Glucuronide beta-glucuronidase, encoded by 1182702.3.2467_56.peg.
- H2O + O-Desmethylepigalantamine Glucuronide → D-glucuronate + O-Desmethylepigalantamine in the cytosol. O-Desmethylepigalantamine Glucuronide beta-glucuronidase, encoded by 1182702.3.2467_56.peg.
- H2O + O-Desmethylgalantamine Glucuronide → D-glucuronate + O-Desmethylgalantamine in the cytosol. O-Desmethylgalantamine Glucuronide beta-glucuronidase, encoded by 1182702.3.2467_56.peg.
- H2O + Etravarine Monohydroxylated Glucuronide (M7) → D-glucuronate + H+ + Etravarine Monohydroxylated (M1, M2, M3) in the cytosol. Etravarine Monohydroxylated Glucuronide (M7) beta-glucuronidase, encoded by 1182702.3.2467_56.peg.
- H2O + Phenobarbital O-Glucuronide → D-glucuronate + P-Hydroxyphenobarbital in the cytosol. Phenobarbital O-Glucuronide beta-glucuronidase, encoded by 1182702.3.2467_56.peg.
- H2O + 3-(3-Hydroxyphenyl)Propionate Glucuronide → D-glucuronate + p-hydroxyphenylpropionic acid in the cytosol. 3-(3-Hydroxyphenyl)Propionate Glucuronide beta-glucuronidase, encoded by 1182702.3.2467_56.peg.
- H2O + Phenacetin Glucuronide → N-Hydroxylated Phenacetin + D-glucuronate in the cytosol. Phenacetin Glucuronide beta-glucuronidase, encoded by 1182702.3.2467_56.peg.
- H2O + Probenecid Acyl Beta-D-Glucuronide → D-glucuronate + H+ + Probenecid in the cytosol. Probenecid Acyl Beta-D-Glucuronide beta-glucuronidase, encoded by 1182702.3.2467_56.peg.
- H2O + Prontosil Glucuronide → D-glucuronate + Prontosil in the cytosol. Prontosil Glucuronide beta-glucuronidase, encoded by 1182702.3.2467_56.peg.
- H2O + Propranolol Glucuronide → D-glucuronate + Propranolol in the cytosol. Propranolol Glucuronide beta-glucuronidase, encoded by 1182702.3.2467_56.peg.
- H2O + Paroxetine Mii Glucuronide → D-glucuronate + H+ + Paroxetine Mii in the cytosol. Paroxetine Mii Glucuronide beta-glucuronidase, encoded by 1182702.3.2467_56.peg.
- H2O + Paroxetine Mi Glucuronide → D-glucuronate + H+ + Paroxetine Mi in the cytosol. Paroxetine Mi Glucuronide beta-glucuronidase, encoded by 1182702.3.2467_56.peg.
- 2 H2O + pitavastatin-glucuronide → 2 D-glucuronate + 2 H+ + pitavastatin in the cytosol. pitavastatin-glucuronide beta-glucuronidase, encoded by 1182702.3.2467_56.peg.
- H2O + pravastatin glucuronide → D-glucuronate + pravastatin in the cytosol. pravastatin glucuronide beta-glucuronidase, encoded by 1182702.3.2467_56.peg.
- H2O + Lactam N-Glucuronide Of R406 → D-glucuronate + H+ + R406 in the cytosol. Lactam N-Glucuronide Of R406 beta-glucuronidase, encoded by 1182702.3.2467_56.peg.
- H2O + Glucuronide R529 → D-glucuronate + H+ + R529 in the cytosol. Glucuronide R529 beta-glucuronidase, encoded by 1182702.3.2467_56.peg.
- H2O + regorafenib-N-ß-glucuronide → D-glucuronate + H+ + Regorafenib in the cytosol. Regorafenib-glucuronide beta-glucuronidase, encoded by 1182702.3.2467_56.peg.
- H2O + Repaglinide Acyl-Beta-D-Glucuronide → D-glucuronate + H+ + Repaglinide in the cytosol. Repaglinide Acyl-Beta-D-Glucuronide beta-glucuronidase, encoded by 1182702.3.2467_56.peg.
- H2O + SKF 104557 Carbamyl Glucuronide → CO2 + D-glucuronate + H+ + SKF 104557 (N-Despropyl Ropinirole) in the cytosol. SKF 104557 Carbamyl Glucuronide beta-glucuronidase, encoded by 1182702.3.2467_56.peg.
- H2O + SKF 96990 Glucuronide → D-glucuronate + SKF 96990 in the cytosol. SKF 96990 Glucuronide beta-glucuronidase, encoded by 1182702.3.2467_56.peg.
- H2O + SKF 89124 Glucuronide → D-glucuronate + Hydroxy Ropinirole in the cytosol. SKF 89124 Glucuronide beta-glucuronidase, encoded by 1182702.3.2467_56.peg.
- 2 H2O + rosuvastatin-glucuronide → 2 D-glucuronate + 2 H+ + rosuvastatin in the cytosol. rosuvastatin-glucuronide beta-glucuronidase, encoded by 1182702.3.2467_56.peg.
- R-6-Hydroxywarfarin Glucuronate + H2O → R-6-Hydroxywarfarin + D-glucuronate + 2 H+ in the cytosol. R-6-Hydroxywarfarin Glucuronate beta-glucuronidase, encoded by 1182702.3.2467_56.peg.
- R-7-Hydroxy Warfarin Glucuronate + H2O → R-7-Hydroxywarfarin + D-glucuronate + 2 H+ in the cytosol. R-7-Hydroxy Warfarin Glucuronate beta-glucuronidase, encoded by 1182702.3.2467_56.peg.
- R-8-Hydroxywarfarin Glucuronate + H2O → R-8-Hydroxywarfarin + D-glucuronate + 2 H+ in the cytosol. R-8-Hydroxywarfarin Glucuronate beta-glucuronidase, encoded by 1182702.3.2467_56.peg.
- H2O + SCH 488128 → Ezetimibe + D-glucuronate in the cytosol. SCH 488128 beta-glucuronidase, encoded by 1182702.3.2467_56.peg.
- H2O + SCH 57871 Glucuronide → D-glucuronate + SCH 57871 in the cytosol. SCH 57871 Glucuronide beta-glucuronidase, encoded by 1182702.3.2467_56.peg.
- 2-Demethylmenaquinol 8 [cytosol] + selenate [periplasm] → 2-Demethylmenaquinone 8 [cytosol] + H2O [periplasm] + selenite [periplasm]. Selenate reductase (2-demethylmenaquinone), periplasmatic, no gene assigned.
- Menaquinol 8 [cytosol] + selenate [periplasm] → H2O [periplasm] + Menaquinone 8 [cytosol] + selenite [periplasm]. Selenate reductase (Menaquinol), periplasmatic, no gene assigned.
- H2O + Nw 1689 Acyl Glucuronide → D-glucuronate + H+ + Nw 1689 (N-Dealkylated Safinamide) in the cytosol. Nw 1689 Acyl Glucuronide beta-glucuronidase, encoded by 1182702.3.2467_56.peg.
- H2O + Sulfathiazole Glucuronide → D-glucuronate + Sulfathiazole in the cytosol. Sulfathiazole Glucuronide beta-glucuronidase, encoded by 1182702.3.2467_56.peg.
- H2O + simvastatin-acyl-glucuronide → D-glucuronate + H+ + simvastatin dihydroxy acid form in the cytosol. simvastatin-acyl-glucuronide beta-glucuronidase, encoded by 1182702.3.2467_56.peg.
- H2O + 2-Sulfamoylacetylphenol Glucuronide → D-glucuronate + H+ + 2-Sulfamoylacetylphenol in the cytosol. 2-Sulfamoylacetylphenol Glucuronide beta-glucuronidase, encoded by 1182702.3.2467_56.peg.
- H2O + SN38 glucuronide → D-glucuronate + H+ + SN-38 in the cytosol. SN38 glucuronide beta-glucuronidase, encoded by 1182702.3.2467_56.peg.
- H2O + Sulfinpyrazone Glucuronide → D-glucuronate + Sulfinpyrazone in the cytosol. Sulfinpyrazone Glucuronide beta-glucuronidase, encoded by 1182702.3.2467_56.peg.
- H2O + Sulfinpyrazone Sulfone Glucuronide → D-glucuronate + Sulfinpyrazone Sulfone in the cytosol. Sulfinpyrazone Sulfone Glucuronide beta-glucuronidase, encoded by 1182702.3.2467_56.peg.
- H2O + Sitagliptin M3 (Ether Glucuronide Conjugate Of A Hydroxylated Derivative) → D-glucuronate + Sitagliptin in the cytosol. Sitagliptin M3 (Ether Glucuronide Conjugate Of A Hydroxylated Derivative) beta-glucuronidase, encoded by 1182702.3.2467_56.peg.
- H2O + H+ + Sitagliptin M4 (N-Carbomyl Glucuronide Conjugate) → CO2 + D-glucuronate + Sitagliptin in the cytosol. Sitagliptin M4 (N-Carbomyl Glucuronide Conjugate) beta-glucuronidase, encoded by 1182702.3.2467_56.peg.
- S-4-Hydroxywarfarin Glucuronate + H2O → S-4-Hydroxywarfarin + D-glucuronate + 2 H+ in the cytosol. S-4-Hydroxywarfarin Glucuronate beta-glucuronidase, encoded by 1182702.3.2467_56.peg.
- S-6-Hydroxywarfarin Glucuronate + H2O → S-6-Hydroxywarfarin + D-glucuronate + 2 H+ in the cytosol. S-6-Hydroxywarfarin Glucuronate beta-glucuronidase, encoded by 1182702.3.2467_56.peg.
- H2O + N-(2-Methyl-3-Chlorophenyl)-Anthranilic Acid → D-glucuronate + H+ + Tolfenamic Acid in the cytosol. N-(2-Methyl-3-Chlorophenyl)-Anthranilic Acid beta-glucuronidase, encoded by 1182702.3.2467_56.peg.
- H2O + Troglitazone Glucuronide → D-glucuronate + Troglitazone in the cytosol. Troglitazone Glucuronide beta-glucuronidase, encoded by 1182702.3.2467_56.peg.
- 2 H+ [periplasm] + NADH [cytosol] + NADP+ [cytosol] → 2 H+ [cytosol] + NAD+ [cytosol] + NADPH [cytosol]. NAD(P) transhydrogenase, periplasmatic (EC 1.6.1.1), no gene assigned.
- H2O + N-(2-Hydroxymethyl-3-Chlorophenyl)-Anthranilic Acid → D-glucuronate + H+ + Tolfenamic Acid 2 in the cytosol. N-(2-Hydroxymethyl-3-Chlorophenyl)-Anthranilic Acid beta-glucuronidase, encoded by 1182702.3.2467_56.peg.
- H2O + N-(2-Hydroxymethyl-3-Chloro-4-Hydroxyphenyl)-Anthranilic Acid → D-glucuronate + H+ + Tolfenamic Acid 2A in the cytosol. N-(2-Hydroxymethyl-3-Chloro-4-Hydroxyphenyl)-Anthranilic Acid beta-glucuronidase, encoded by 1182702.3.2467_56.peg.
- H2O + N-(2-Formyl-3-Chlorophenyl) Anthranilic Acid → D-glucuronate + H+ + Tolfenamic Acid 3 in the cytosol. N-(2-Formyl-3-Chlorophenyl) Anthranilic Acid beta-glucuronidase, encoded by 1182702.3.2467_56.peg.
- H2O + Tolfenamic Acid M4A → D-glucuronate + H+ + Tolfenamic Acid 1A in the cytosol. Tolfenamic Acid M4A beta-glucuronidase, encoded by 1182702.3.2467_56.peg.
- H2O + N-(2-Methyl-3- Chloro-4-Hydroxyphenyl)-Anthranilic Acid → D-glucuronate + H+ + Tolfenamic Acid 1A in the cytosol. N-(2-Methyl-3- Chloro-4-Hydroxyphenyl)-Anthranilic Acid beta-glucuronidase, encoded by 1182702.3.2467_56.peg.
- H2O + Tolfenamic Acid M5A → D-glucuronate + Tolfenamic Acid 1B in the cytosol. Tolfenamic Acid M5A beta-glucuronidase, encoded by 1182702.3.2467_56.peg.
- H2O + Tolfenamic Acid M5B → D-glucuronate + N-(2-Methyl-3-Chloro-5-Hydroxyphenyl)-Anthranilic Acid in the cytosol. Tolfenamic Acid M5B beta-glucuronidase, encoded by 1182702.3.2467_56.peg.
- H2O + N-(2-Methyl-3-Chloro-5-Hydroxyphenyl)-Anthranilic Acid → D-glucuronate + H+ + Tolfenamic Acid 1B in the cytosol. N-(2-Methyl-3-Chloro-5-Hydroxyphenyl)-Anthranilic Acid beta-glucuronidase, encoded by 1182702.3.2467_56.peg.
- H2O + N-(2-Carboxy-3-Chlorophenyl)-Anthranilic Acid → D-glucuronate + H+ + Tolfenamic Acid 4 in the cytosol. N-(2-Carboxy-3-Chlorophenyl)-Anthranilic Acid beta-glucuronidase, encoded by 1182702.3.2467_56.peg.
- H2O + N-(2-Methyl-3-Chloro-4-Metoxyphenyl)-Anthranilic Acid → D-glucuronate + H+ + Tolfenamic Acid 1X in the cytosol. N-(2-Methyl-3-Chloro-4-Metoxyphenyl)-Anthranilic Acid beta-glucuronidase, encoded by 1182702.3.2467_56.peg.
- H2O + Telmisartan Glucuronide → D-glucuronate + H+ + Telmisartan in the cytosol. Telmisartan Glucuronide beta-glucuronidase, encoded by 1182702.3.2467_56.peg.
- H2O + Tolcapone N-Acetyl Amino Glucuronide → D-glucuronate + Tolcapone N-Acetyl Amino Metabolite in the cytosol. Tolcapone N-Acetyl Amino Glucuronide beta-glucuronidase, encoded by 1182702.3.2467_56.peg.
- H2O + Tolcapone Amine Glucuronide → D-glucuronate + Tolcapone Amine Derivative in the cytosol. Tolcapone Amine Glucuronide beta-glucuronidase, encoded by 1182702.3.2467_56.peg.
- H2O + Tolcapone 3-Beta-D-Glucuronide → D-glucuronate + Tolcapone in the cytosol. Tolcapone 3-Beta-D-Glucuronide beta-glucuronidase, encoded by 1182702.3.2467_56.peg.
- H2O + Tempol 1-O-Glucuronide And 4-O-Glucoside → D-glucuronate + H+ + Tempol 4-O-Glucoside in the cytosol. Tempol 1-O-Glucuronide And 4-O-Glucoside beta-glucuronidase, encoded by 1182702.3.2467_56.peg.
- H2O + Tempol 4-O-Glucuronide → D-glucuronate + H+ + Tempol Hydroxylamine in the cytosol. Tempol 4-O-Glucuronide beta-glucuronidase, encoded by 1182702.3.2467_56.peg.
- H2O + thiomethyl-sulphoxide-acetaminophen-glucuronide → D-glucuronate + thiomethyl-sulphoxide-conjugate-acetaminophen in the cytosol. thiomethyl-sulphoxide-acetaminophen-glucuronide beta-glucuronidase, encoded by 1182702.3.2467_56.peg.
- 2 S-Adenosyl-L-homocysteine + Eltrombopag M3 (Glucuronide Conjugate) + 4 H+ + 2 NADH → 2 S-Adenosyl-L-methionine + D-glucuronate + 2 NAD+ + Sb-611855 (Intermediate Of M3) in the cytosol. Eltrombopag M3 (Glucuronide Conjugate) beta-glucuronidase, encoded by 1182702.3.2467_56.peg.
- S-Adenosyl-L-methionine + glucuronide-conjugate of 3-methoxy-acetaminophen + H2O → 3-methoxy-acetaminophen + S-Adenosyl-L-homocysteine + D-glucuronate + H+ in the cytosol. glucuronide-conjugate of 3-methoxy-acetaminophen beta-glucuronidase, encoded by 1182702.3.2467_56.peg.